Lysine degradation in an organism or community that the file does not name
Subsystem of SRR9220558.asm1 (Gibbons-Lab/2021_microbiome_course_data), a genome-scale metabolic model of an organism or community that the file does not name. It holds 3 reactions and 4 genes.
The model file names no subsystems; reactions are grouped by the subsystem or pathway that their identifiers have in BiGG, VMH, KEGG or MetaCyc, so a group may be only a fragment of its pathway.

1. BUTCT2
   Acetoacetate + Butanoyl-CoA -> Acetoacetyl-CoA + Butyrate (n-C4:0)  (cytosol)
   Genes: k141_95_29 and k141_95_30

2. GCDH
   Glutaryl-CoA mitochondria <-> Crotonoyl-CoA + CO2 + H+  (cytosol)
   Genes: k141_256_6

3. OGDE1
   2 Oxoadipate + Lipoamide + H+ -> S-Glutaryldihydrolipoamide + CO2  (cytosol)
   Genes: k141_258_125

Genes: k141_95_29, k141_95_30, k141_256_6, k141_258_125